Path2Models BMID000000141637: Chlorocyclohexane and chlorobenzene degradation
Organism: Escherichia coli 'BL21-Gold(DE3)pLysS AG'
8 reactions and 4 genes.
The model assigns no subsystems; reactions are grouped by the KEGG pathway of their KEGG reaction, so a group may be only a fragment of its pathway. Arrows are two-way because the pipeline did not curate directions.

- H2O + trans-dienelactone <-> H(+) + maleylacetate in the intracellular. 4-carboxymethylenebut-2-en-4-olide lactonohydrolase (EC 3.1.1.45), encoded by ECBD_0738 or ECBD_4199.
- H2O + 4-carboxylatomethylenebut-2-en-4-olide <-> H(+) + maleylacetate in the intracellular. 4-Carboxymethylenebut-2-en-4-olide lactonohydrolase (EC 3.1.1.45), encoded by ECBD_0738 or ECBD_4199.
- H2O + 2,5-dichloro-trans-dienelactone <-> H(+) + 2,5-dichloro-4-oxohex-2-enedioate(2-) in the intracellular. 4-carboxymethylenebut-2-en-4-olide lactonohydrolase (EC 3.1.1.45), encoded by ECBD_0738 or ECBD_4199.
- H2O + cis-2-chloro-4-carboxylatomethylenebut-2-en-1,4-olide <-> H(+) + 2-chloromaleylacetate in the intracellular. R05511 (EC 3.1.1.45), encoded by ECBD_0738 or ECBD_4199.
- H2O + protoanemonin <-> H(+) + cis-Acetylacrylate in the intracellular. Protoanemonin lactonohydrolase (EC 3.1.1.45), encoded by ECBD_0738 or ECBD_4199.
- H2O + 2,3,5-Trichlorodienelactone <-> H(+) + 2,3,5-trichloromaleylacetic acid in the intracellular. 2,3,5-trichlorodienelactone lactonohydrolase (EC 3.1.1.45), encoded by ECBD_0738 or ECBD_4199.
- H(+) + NADH(2-) + benzene + dioxygen <-> cis-1,2-dihydrobenzene-1,2-diol + NAD(+) in the intracellular. benzene,NADH:oxygene 1,2-oxidoreductase (EC 1.14.12.3), encoded by ECBD_1142 or ECBD_1144.
- H2O + Cl(-) + 5-chlorohydroxyquinol + 2 NAD(+) <-> H(+) + 2 NADH(2-) + 2,5-dichloro-p-quinol + dioxygen in the intracellular. R05446 (EC 1.14.13.-), encoded by ECBD_1142.

Genes: ECBD_0738, ECBD_4199, ECBD_1142, ECBD_1144